Pathway: Riboflavin metabolism - Listeria monocytogenes N53-1 (serotype 1/2a)
KEGG pathway lmob00740
Organism: Listeria monocytogenes N53-1 (serotype 1/2a) (Prokaryotes > Bacteria > Bacilli > Listeria)
Projected from a reference pathway through KEGG orthologs, so not all of it need apply to this organism.
Class: Metabolism > Metabolism of cofactors and vitamins

Reactions:
5-Amino-6-(5'-phospho-D-ribitylamino)uracil => 5-Amino-6-(1-D-ribitylamino)uracil. 5-Amino-6-(5'-phospho-D-ribitylamino)uracil + H2O <=> 5-Amino-6-(1-D-ribitylamino)uracil + Orthophosphate (R07280, EC 3.1.3.104). Catalysed by 5-amino-6-(5-phospho-D-ribitylamino)uracil phosphatase: BN419_2719.
Riboflavin => FMN. ATP + Riboflavin <=> ADP + FMN (R00549, EC 2.7.1.26). Catalysed by riboflavin kinase / FMN adenylyltransferase: BN419_1561.
FMN => FAD. ATP + FMN <=> Diphosphate + FAD (R00161, EC 2.7.7.2). Catalysed by riboflavin kinase / FMN adenylyltransferase: BN419_1561.
FMN => Reduced FMN. Reduced FMN + NAD+ <=> FMN + NADH + H+ (R05705, EC 1.5.1.39). Catalysed by FMN reductase [NAD(P)H]: BN419_2548.
FMN => Reduced FMN. Reduced FMN + NADP+ <=> FMN + NADPH + H+ (R05706, EC 1.5.1.38, 1.5.1.39). Catalysed by FMN reductase: BN419_2786; FMN reductase (NADPH): BN419_1141, BN419_0347; FMN reductase [NAD(P)H]: BN419_2548.
Dimethylallyl diphosphate => Dimethylallyl phosphate. Dimethylallyl diphosphate + H2O <=> Dimethylallyl phosphate + Orthophosphate (R12896, EC 3.6.1.-). Catalysed by ADP-ribose diphosphatase: BN419_2358.
